Zeatin biosynthesis in Klebsiella pneumoniae UHKPC05
Subsystem of AGORA2 Klebsiella pneumoniae UHKPC05, a genome-scale metabolic model of Klebsiella pneumoniae UHKPC05, version 2.01. It holds 3 reactions and 4 genes.
Reactions are grouped by the subsystem they have in other AGORA2 strains.

reaction | equation | compartment | EC | gene rule | PMID
2-Isopentenyl-diphosphate:ATP delta2-isopentenyltransferase | ATP + Dimethylallyl diphosphate + H+ ⇌ Isopentenyladenosine-5-triphosphate + Diphosphate | cytoplasm | - | Y968_RS03190 or WP_002918371.1 | -
O-Acetyl-L-serine acetate-lyase (adding N6-substituted adenine) | O-Acetyl-L-serine + trans-Zeatin ⇌ Acetate + H+ + Lupinate | cytoplasm | - | WP_002909064.1 or WP_002895086.1 | -
2-Isopentenyl-diphosphate:ADP delta2-isopentenyltransferase | ADP + Dimethylallyl diphosphate + H+ ⇌ Isopnetenyladenosine-5-diphosphate + Diphosphate | cytoplasm | - | Y968_RS03190 or WP_002918371.1 | -

Genes: Y968_RS03190, WP_002918371.1, WP_002909064.1, WP_002895086.1